# Aminobenzoate degradation - Listeria monocytogenes M7 (serotype 4a)
KEGG pathway lmq00627
Organism: Listeria monocytogenes M7 (serotype 4a) (Prokaryotes > Bacteria > Bacilli > Listeria)
Projected from a reference pathway through KEGG orthologs, so not all of it need apply to this organism.
Class: Metabolism > Xenobiotics biodegradation and metabolism

## Reactions
  Benzoyl phosphate => Benzoate. Benzoyl phosphate + H2O <=> Benzoate + Orthophosphate (R01421, EC 3.6.1.7). Catalysed by acylphosphatase: yccX (LMM7_1467).
  Benzamide => Benzoate. Benzamide + H2O <=> Benzoate + Ammonia (R05590, EC 3.5.1.4). Catalysed by amidase: LMM7_2715.
